Path2Models BMID000000142620: Butanoate metabolism
Organism: Listeria monocytogenes J0161
12 reactions and 20 genes.
The model assigns no subsystems; reactions are grouped by the KEGG pathway of their KEGG reaction, so a group may be only a fragment of its pathway. Arrows are two-way because the pipeline did not curate directions.

1. acetyl-CoA:acetoacetyl-CoA C-acetyltransferase (thioester-hydrolysing, carboxymethyl-forming), EC 2.3.3.10, 4.1.3.5
   H(+) + CoA + (3S)-3-hydroxy-3-methylglutaryl-CoA(5-) ⇌ acetoacetyl-CoA(4-) + H2O + acetyl-CoA(4-)  (intracellular)
   Genes: LMOG_00286
   KEGG R01978

2. Acetyl-CoA:acetyl-CoA C-acetyltransferase, EC 2.3.1.16, 2.3.1.9
   CoA + acetoacetyl-CoA(4-) ⇌ 2 acetyl-CoA(4-)  (intracellular)
   Genes: LMOG_00287
   KEGG R00238

3. Acetyl-CoA:formate C-acetyltransferase, EC 1.97.1.4, 2.3.1.54
   CoA + pyruvate ⇌ acetyl-CoA(4-) + formate  (intracellular)
   Genes: LMOG_00295 or LMOG_01324 or LMOG_00336 or LMOG_00665 or LMOG_00666 or LMOG_00667 or LMOG_00668
   KEGG R00212

4. pyruvate:ferredoxin 2-oxidoreductase (CoA-acetylating), EC 1.2.7.-, 1.2.7.1
   H(+) + CO(2) + reduced ferredoxin + acetyl-CoA(4-) ⇌ CoA + oxidized ferredoxin + pyruvate  (intracellular)
   Genes: LMOG_00295 or LMOG_00336 or LMOG_00665 or LMOG_00666 or LMOG_00667 or LMOG_00668 or LMOG_01324 or LMOG_00909
   KEGG R01196

5. pyruvate:pyruvate acetaldehydetransferase (decarboxylating), EC 2.2.1.6, 4.1.3.18
   H(+) + 2 pyruvate ⇌ CO(2) + 2-acetyllactate  (intracellular)
   Genes: LMOG_01227 or LMOG_01249 or LMOG_01250
   KEGG R00006, R00226

6. 2-Acetolactate carboxy-lyase, EC 4.1.1.5
   H(+) + 2-acetyllactate ⇌ CO(2) + (R)-acetoin  (intracellular)
   Genes: LMOG_01242
   KEGG R02947, R02948

7. L-glutamate 1-carboxy-lyase (4-aminobutanoate-forming), EC 4.1.1.15, 4.1.1.19
   H(+) + L-glutamate ⇌ CO(2) + 4-aminobutanoate  (intracellular)
   Genes: LMOG_02433 or LMOG_03154
   KEGG R00261

8. Succinate-semialdehyde:NAD+ oxidoreductase, EC 1.2.1.16, 1.2.1.24
   2 H(+) + NADH(2-) + succinate(2-) ⇌ 4-oxobutanoate + H2O + NAD(+)  (intracellular)
   Genes: LMOG_00815
   KEGG R00713

9. butanal:NAD+ oxidoreductase (CoA-acylating), EC 1.2.1.10, 1.2.1.57
   H(+) + NADH(2-) + butanoyl-CoA ⇌ butanal + CoA + NAD(+)  (intracellular)
   Genes: LMOG_00053
   KEGG R01172

10. Succinate-semialdehyde:NADP+ oxidoreductase, EC 1.2.1.16, 1.2.1.79
   2 H(+) + succinate(2-) + NADPH ⇌ 4-oxobutanoate + H2O + NADP(+)  (intracellular)
   Genes: LMOG_00815
   KEGG R00714

11. ATP:butanoate 1-phosphotransferase, EC 2.7.2.7
   ATP + butyrate ⇌ butanoyl phosphate(2-) + ADP  (intracellular)
   Genes: LMOG_00337
   KEGG R01688

12. Succinate:ubiquinone oxidoreductase, EC 1.3.5.1
   succinate(2-) + Ubiquinone ⇌ Ubiquinol + fumarate(2-)  (intracellular)
   Genes: LMOG_02728
   KEGG R02164